C_symbiosum (DriesClose/Validation-PaRMMoSaHN): ammonia assimilation cycle III
Organism: an organism or community that the file does not name
5 reactions and 4 genes.

1. D-Glutamine amidohydrolase (rxn01153_c0), EC 3.5.1.38, 3.5.1.2
   H2O + D-Glutamine → NH3 + D-Glutamate  (cytosol)
   Genes: NOEMGP_08795 or NOEMGP_22515

2. glutamine synthetase, putative (rxn31278_c0), EC 6.3.1.2
   NH3 + ATP + Undecaprenyl-diphospho-N-acetylmuramoyl-(N-acetylglucosamine)-L-alanyl-D-glutamyl-L-lysyl-D-alanyl-D-alanine → Phosphate + H+ + ADP + Undecaprenyl-diphospho-N-acetylmuramoyl-(N-acetylglucosamine)-L-alanyl-D-glutaminyl-L-lysyl-D-alanyl-D-alanine  (cytosol)
   Genes: NOEMGP_00135 or NOEMGP_18745

3. glutamine synthetase, putative (rxn31279_c0), EC 6.3.1.2
   NH3 + ATP + Undecaprenyl-diphospho-N-acetylmuramoyl--N-acetylglucosamine-L-ala-D-glu-meso-2-6-diaminopimeloyl-D-ala-D-ala → Phosphate + H+ + ADP + Undecaprenyl-diphospho-N-acetylmuramoyl-(N-acetylglucosamine)-L-alanyl-D-glutaminyl-meso-2,6-diaminopimeloyl-D-alanyl-D-alanine  (cytosol)
   Genes: NOEMGP_00135 or NOEMGP_18745

4. L-Glutamate:ammonia ligase (ADP-forming) (rxn00187_c0), EC 6.3.1.2
   NH3 + ATP + L-Glutamate → Phosphate + H+ + ADP + L-Glutamine  (cytosol)
   Genes: NOEMGP_00135 or NOEMGP_18745

5. L-Glutamine amidohydrolase (rxn00189_c0), EC 3.5.1.38, 3.5.1.2
   H2O + L-Glutamine → NH3 + L-Glutamate  (cytosol)
   Genes: NOEMGP_08795 or NOEMGP_22515